Glycolysis/Gluconeogenesis in an organism or community that the file does not name
Subsystem of 145 (SBRG/bigg_models), a genome-scale metabolic model of an organism or community that the file does not name. It holds 22 reactions and 32 genes.

1. Enolase (ENO), EC 4.2.1.11
   D-Glycerate 2-phosphate ⇌ Phosphoenolpyruvate + H2O  (cytosol)
   Genes: ECs3639

2. Pyruvate kinase (PYK), EC 2.7.1.40
   Phosphoenolpyruvate + H+ + ADP → Pyruvate + ATP  (cytosol)
   Genes: ECs2564 or ECs2383

3. Pyruvate dehydrogenase (PDH), EC 1.2.1, 1.2.1.51, 1.2.4.1
   Pyruvate + CoA + NAD+ → CO2 + Acetyl-CoA + NADH  (cytosol)
   Genes: ECs0118 and ECs0119 and ECs0120

4. Phosphoenolpyruvate synthase (PPS), EC 2.7.9.2
   H2O + ATP + Pyruvate → Phosphate + Phosphoenolpyruvate + 2 H+ + AMP  (cytosol)
   Genes: ECs2409

5. Glucose-1-phosphatase (G1PPpp), EC 3.1.3.10
   D-Glucose 1-phosphate + H2O → D-Glucose + Phosphate  (periplasm)
   Genes: ECs1158

6. Phosphoglycerate mutase (PGM), EC 5.4.2.1, 5.4.2.11, 5.4.2.12
   D-Glycerate 2-phosphate ⇌ 3-Phospho-D-glycerate  (cytosol)
   Genes: ECs4490 or ECs5353 or ECs0783

7. Phosphoglycerate kinase (PGK), EC 2.7.2.3
   3-Phospho-D-glycerate + ATP ⇌ 3-Phospho-D-glyceroyl phosphate + ADP  (cytosol)
   Genes: ECs3797

8. Glyceraldehyde-3-phosphate dehydrogenase (GAPD), EC 1.2.1.12, 1.2.1.59
   Phosphate + NAD+ + Glyceraldehyde 3-phosphate ⇌ NADH + H+ + 3-Phospho-D-glyceroyl phosphate  (cytosol)
   Genes: ECs2488

9. Fructose 6-phosphate aldolase (F6PA), EC 4.1.2
   D-Fructose 6-phosphate ⇌ Dihydroxyacetone + Glyceraldehyde 3-phosphate  (cytosol)
   Genes: ECs0903 or ECs4875

10. Fructose-bisphosphate aldolase (FBA), EC 4.1.2.13
   D-Fructose 1,6-bisphosphate ⇌ Dihydroxyacetone phosphate + Glyceraldehyde 3-phosphate  (cytosol)
   Genes: ECs2900 or ECs2482 or ECs3796

11. Triose-phosphate isomerase (TPI), EC 5.3.1.1
   Dihydroxyacetone phosphate ⇌ Glyceraldehyde 3-phosphate  (cytosol)
   Genes: ECs4844

12. Fructose-bisphosphatase (FBP), EC 3.1.3.11
   D-Fructose 1,6-bisphosphate + H2O → Phosphate + D-Fructose 6-phosphate  (cytosol)
   Genes: ECs4850 or ECs5209 or ECs3806

13. Phosphofructokinase (PFK), EC 2.7.1.11
   ATP + D-Fructose 6-phosphate → D-Fructose 1,6-bisphosphate + ADP + H+  (cytosol)
   Genes: ECs4841 or ECs2429

14. Glucose-6-phosphate isomerase (PGI), EC 5.3.1.9
   D-Glucose 6-phosphate ⇌ D-Fructose 6-phosphate  (cytosol)
   Genes: ECs5008

15. Glucose-6-phosphate phosphatase (G6PP), EC 3.1.3.58, 3.1.3.9
   D-Glucose 6-phosphate + H2O → Phosphate + D-Glucose  (cytosol)
   Genes: ECs0899

16. Hexokinase (D-glucose:ATP) (HEX1), EC 2.7.1.1, 2.7.1.2
   D-Glucose + ATP → D-Glucose 6-phosphate + H+ + ADP  (cytosol)
   Genes: ECs3268

17. 1,4-alpha-glucan branching enzyme (glycogen -> bglycogen) (GLBRAN2), EC 2.4.1.18
   Glycogen → branching glycogen  (cytosol)
   Genes: ECs4277

18. Glycogen phosphorylase (GLCP2), EC 2.4.1.1
   branching glycogen + Phosphate → D-Glucose 1-phosphate  (cytosol)
   Genes: ECs4259

19. Glucose-1-phosphate adenylyltransferase (GLGC), EC 2.7.7.27
   H+ + D-Glucose 1-phosphate + ATP → Diphosphate + ADPglucose  (cytosol)
   Genes: ECs4275

20. Glycogen synthase (ADPGlc) (GLCS1), EC 2.4.1.21
   ADPglucose → Glycogen + ADP + H+  (cytosol)
   Genes: ECs4274

21. Glycogen phosphorylase (GLCP)
   Glycogen + Phosphate → D-Glucose 1-phosphate  (cytosol)
   Genes: ECs4259

22. Glycogen debranching enzyme (bglycogen -> glycogen) (GLDBRAN2), EC 2.4.1.18
   branching glycogen → Glycogen  (cytosol)
   Genes: ECs4276

Genes: ECs3639, ECs0903, ECs4875, ECs2900, ECs2482, ECs3796, ECs4850, ECs5209, ECs3806, ECs1158, ECs0899, ECs2488, ECs4277, ECs4259, ECs4274, ECs4276, ECs4275, ECs3268, ECs0118, ECs0119, ECs0120, ECs4841, ECs2429, ECs5008, ECs3797, ECs4490, ECs5353, ECs0783, ECs2409, ECs2564, ECs2383, ECs4844